EMBL GEMs Prevotella aurantiaca JCM 15754: Membrane Metabolism
Organism: Prevotella aurantiaca JCM 15754
9 reactions.
The model file names no subsystems; reactions are grouped by the subsystem or pathway that their identifiers have in BiGG, VMH, KEGG or MetaCyc, so a group may be only a fragment of its pathway.

- 3 H+ + (S)-Methylmalonyl-CoA + 2 NADPH + Arachidic acid -> CO2 + CoA + H2O + 2 NADP+ + Methyl behenic acid in the cytosol. FASm220, no gene assigned.
- 3 H+ + (S)-Methylmalonyl-CoA + 2 NADPH + Methyl behenic acid -> CO2 + CoA + H2O + 2 NADP+ + Dimethyl lignoceric acid in the cytosol. FASm240, no gene assigned.
- 3 H+ + (S)-Methylmalonyl-CoA + 2 NADPH + Dimethyl lignoceric acid -> CO2 + CoA + H2O + 2 NADP+ + Tri-methyl hexacosanoate in the cytosol. FASm260, no gene assigned.
- 3 H+ + (S)-Methylmalonyl-CoA + 2 NADPH + Tri-methyl hexacosanoate -> CO2 + CoA + H2O + 2 NADP+ + Tetra-methyl octacosanoate in the cytosol. FASm280, no gene assigned.
- 2 H+ + 2 Tetra-methyl octacosanoate + Phthiocerol A -> 2 H2O + Phthiocerol dimycocerosate A (Mtb) in the cytosol. PDIMAS, no gene assigned.
- 14 H+ + 2 Malonyl-CoA + 2 (S)-Methylmalonyl-CoA + 10 NADPH + Eicosanoyl-ACP (n-C20:0) -> 2 CO2 + 4 CoA + 5 H2O + 10 NADP+ + Phthiocerol precursor bound ACP in the cytosol. PREPTHS, no gene assigned.
- H2O + Phthiocerol precursor bound ACP -> Acyl carrier protein + H+ + Phthiocerol precursor in the cytosol. PREPHACPH, no gene assigned.
- H+ + Phthiocerol precursor -> CO2 + Phthiodolone in the cytosol. PHTHDLS, no gene assigned.
- S-Adenosyl-L-methionine + NADPH + Phthiodolone -> S-Adenosyl-L-homocysteine + NADP+ + Phthiocerol A in the cytosol. PHTHS, no gene assigned.